One subsystem of AGORA2 Streptococcus pneumoniae GA41565, a genome-scale metabolic model of Streptococcus pneumoniae GA41565, version 2.01: 141 reactions and 119 genes.

reaction | equation | compartment | EC | gene rule | PMID
4-aminobenzoic acid transport via proton symport | 4-Aminobenzoate [extracellular space] + proton [extracellular space] => 4-Aminobenzoate [cytosol] + proton [cytosol] | several | - | - | -
Acetaldehyde Reversible Transport | Acetaldehyde [extracellular space] <=> Acetaldehyde [cytosol] | several | - | - | -
N-acetylglucosamine transport via proton symport irreversible | N-acetyl-D-glucosamine [extracellular space] + proton [extracellular space] => N-acetyl-D-glucosamine [cytosol] + proton [cytosol] | several | - | - | -
N-Acetyl-D-glucosamine transport via PEP:Pyr PTS | N-acetyl-D-glucosamine [extracellular space] + Phosphoenolpyruvate [cytosol] => N-acetyl-D-glucosamine 6-phosphate(2-) [cytosol] + Pyruvate [cytosol] | several | 2.7.1.69 | CN07_RS11255 and CN07_RS11255 and CN07_RS08765 and unknown gene | -
N-acetylneuraminic acid uptake via ABC transporter | N-acetylneuraminate [extracellular space] + ATP [cytosol] + Water [cytosol] => N-acetylneuraminate [cytosol] + ADP [cytosol] + proton [cytosol] + hydrogenphosphate [cytosol] | several | - | - | -
acetate transporter | Acetate [extracellular space] <=> Acetate [cytosol] | several | - | - | -
adenine transport in via proton symport | Adenine [extracellular space] + proton [extracellular space] => Adenine [cytosol] + proton [cytosol] | several | - | - | -
L-alanyl-L-aspartate transport via ABC system | L-alanyl-L-aspartate [extracellular space] + ATP [cytosol] + Water [cytosol] => ADP [cytosol] + L-alanyl-L-aspartate [cytosol] + proton [cytosol] + hydrogenphosphate [cytosol] | several | - | CN07_RS12585 or CN07_RS12595 or CN07_RS12590 or (CN07_RS05170 or CN07_RS12605 or CN07_RS15020 or CN07_RS07275 or CN07_RS10550) | -
L-alanyl-L-glutamine transport via ABC system | L-alanyl-L-glutamine [extracellular space] + ATP [cytosol] + Water [cytosol] => ADP [cytosol] + L-alanyl-L-glutamine [cytosol] + proton [cytosol] + hydrogenphosphate [cytosol] | several | - | CN07_RS12585 or CN07_RS12595 or CN07_RS12590 or (CN07_RS10550 or CN07_RS07275 or CN07_RS15020 or CN07_RS12605 or CN07_RS05170) | -
L-alanyl-L-glutamate transport via ABC system | L-alanyl-L-glutamate [extracellular space] + ATP [cytosol] + Water [cytosol] => ADP [cytosol] + L-alanyl-L-glutamate [cytosol] + proton [cytosol] + hydrogenphosphate [cytosol] | several | - | CN07_RS12585 or CN07_RS12595 or CN07_RS12590 or (CN07_RS15020 or CN07_RS07275 or CN07_RS10550 or CN07_RS05170 or CN07_RS12605) | -
L-alanylglycine transport via ABC system | L-alanylglycine [extracellular space] + ATP [cytosol] + Water [cytosol] => ADP [cytosol] + L-alanylglycine [cytosol] + proton [cytosol] + hydrogenphosphate [cytosol] | several | - | CN07_RS12585 or CN07_RS12595 or CN07_RS12590 or (CN07_RS10550 or CN07_RS15020 or CN07_RS07275 or CN07_RS05170 or CN07_RS12605) | -
L-alanyl-L-histidine transport via ABC system | L-alanyl-L-histidine [extracellular space] + ATP [cytosol] + Water [cytosol] => ADP [cytosol] + L-alanyl-L-histidine [cytosol] + proton [cytosol] + hydrogenphosphate [cytosol] | several | - | CN07_RS12585 or CN07_RS12595 or CN07_RS12590 or (CN07_RS10550 or CN07_RS07275 or CN07_RS15020 or CN07_RS12605 or CN07_RS05170) | -
L-alanyl-L-leucine transport via ABC system | L-alanyl-L-leucine [extracellular space] + ATP [cytosol] + Water [cytosol] => ADP [cytosol] + L-alanyl-L-leucine [cytosol] + proton [cytosol] + hydrogenphosphate [cytosol] | several | - | CN07_RS12585 or CN07_RS12595 or CN07_RS12590 or (CN07_RS07275 or CN07_RS15020 or CN07_RS10550 or CN07_RS12605 or CN07_RS05170) | -
L-alanyl-L-threonine transport via ABC system | L-alanyl-L-threonine [extracellular space] + ATP [cytosol] + Water [cytosol] => ADP [cytosol] + L-alanyl-L-threonine [cytosol] + proton [cytosol] + hydrogenphosphate [cytosol] | several | - | CN07_RS12585 or CN07_RS12595 or CN07_RS12590 or (CN07_RS05170 or CN07_RS12605 or CN07_RS10550 or CN07_RS15020 or CN07_RS07275) | -
L-Alanine Reversible Transport via Proton Symport | L-alanine [extracellular space] + proton [extracellular space] <=> L-alanine [cytosol] + proton [cytosol] | several | - | - | -
arbutin transport via PEP:Pyr PTS | Arbutin [extracellular space] + Phosphoenolpyruvate [cytosol] => Arbutin 6-phosphate [cytosol] + Pyruvate [cytosol] | several | - | CN07_RS06030 and CN07_RS06030 and CN07_RS06030 and CN07_RS08765 and unknown gene | -
L-arabinose transport via ABC system | L-arabinose [extracellular space] + ATP [cytosol] + Water [cytosol] => ADP [cytosol] + L-arabinose [cytosol] + proton [cytosol] + hydrogenphosphate [cytosol] | several | 3.6.3.17 | (CN07_RS12635 and (CN07_RS03940 or CN07_RS12630) and (CN07_RS12120 or CN07_RS12625)) or CN07_RS10825 | -
L-arginine transport via ABC system | L-arginine [extracellular space] + ATP [cytosol] + Water [cytosol] => ADP [cytosol] + L-arginine [cytosol] + proton [cytosol] + hydrogenphosphate [cytosol] | several | 3.6.3.21 | 760814.3.435_30.peg or 760814.3.767_30.peg | -
Y+Lat2 Utilized Transport | L-arginine [extracellular space] + Ornithine [cytosol] <=> L-arginine [cytosol] + Ornithine [extracellular space] | several | - | 760814.3.2212.peg | -
L arginine transport in via proton symport | L-arginine [extracellular space] + proton [extracellular space] => L-arginine [cytosol] + proton [cytosol] | several | - | - | -
L-asparagine reversible transport via proton symport | L-asparagine [extracellular space] + proton [extracellular space] <=> L-asparagine [cytosol] + proton [cytosol] | several | - | - | -
L-aspartate reversible transport via proton symport | L-aspartate [extracellular space] + proton [extracellular space] <=> L-aspartate [cytosol] + proton [cytosol] | several | - | - | -
Calcium transport via proton antiport, irreversible | calcium(2+) [extracellular space] + proton [cytosol] => calcium(2+) [cytosol] + proton [extracellular space] | several | - | - | -
cadmium transport out via ABC system | ATP [cytosol] + Cadmium [cytosol] + Water [cytosol] => ADP [cytosol] + Cadmium [extracellular space] + proton [cytosol] + hydrogenphosphate [cytosol] | several | 3.6.3.3, 3.6.3.46 | CN07_RS13905 or CN07_RS06665 | -
cadmium transport out via antiport, reversible | Cadmium [cytosol] + proton [extracellular space] + potassium [extracellular space] <=> Cadmium [extracellular space] + proton [cytosol] + potassium [cytosol] | several | - | CN07_RS12435 | -
potassium transport via uniport reversible (facilitated diffusion) | potassium [extracellular space] <=> potassium [cytosol] | several | - | - | -
potassium proton antiporter irreversible | proton [extracellular space] + potassium [cytosol] => proton [cytosol] + potassium [extracellular space] | several | - | (CN07_RS03875 or CN07_RS05635) or (CN07_RS03880 or CN07_RS05640) | -
Zinc transport out via antiport | proton [extracellular space] + potassium [extracellular space] + Zinc [cytosol] <=> proton [cytosol] + potassium [cytosol] + Zinc [extracellular space] | several | - | CN07_RS12435 | -
zinc transport via ABC system | ATP [cytosol] + Water [cytosol] + Zinc [extracellular space] => ADP [cytosol] + proton [cytosol] + hydrogenphosphate [cytosol] + Zinc [cytosol] | several | 3.6.3.5 | unknown gene and CN07_RS14275 and CN07_RS14280 | -
cellobiose transport via PEPPyr PTS | cellobiose [extracellular space] + Phosphoenolpyruvate [cytosol] => 6-Phospho-beta-D-glucosyl-(1,4)-D-glucose [cytosol] + Pyruvate [cytosol] | several | - | ((CN07_RS12185 or CN07_RS04615 or CN07_RS13435) and (CN07_RS12200 or CN07_RS04625 or CN07_RS13425 or CN07_RS12180)) or (CN07_RS13430 or CN07_RS04620 or CN07_RS12190) | -
L-cysteinylglycine transport via ABC system | ATP [cytosol] + L-cysteinylglycine [extracellular space] + Water [cytosol] => ADP [cytosol] + L-cysteinylglycine [cytosol] + proton [cytosol] + hydrogenphosphate [cytosol] | several | - | CN07_RS12585 or CN07_RS12595 or CN07_RS12590 or (CN07_RS10550 or CN07_RS07275 or CN07_RS15020 or CN07_RS12605 or CN07_RS05170) | -
CO2 Transporter via Diffusion | Carbon dioxide [extracellular space] <=> Carbon dioxide [cytosol] | several | - | - | -
cobalt transport in/out via permease (no H+) | Co2+ [cytosol] <=> Co2+ [extracellular space] | several | - | CN07_RS04320 or CN07_RS11615 | -
L-cysteine transport via ABC system | ATP [cytosol] + L-cysteine [extracellular space] + Water [cytosol] => ADP [cytosol] + L-cysteine [cytosol] + proton [cytosol] + hydrogenphosphate [cytosol] | several | 3.6.3.21 | 760814.3.138_19.peg or 760814.3.574_19.peg | -
M-diaminopimelic acid ABC transport | meso-2,6-Diaminoheptanedioate [extracellular space] + ATP [cytosol] + Water [cytosol] => meso-2,6-Diaminoheptanedioate [cytosol] + ADP [cytosol] + proton [cytosol] + hydrogenphosphate [cytosol] | several | - | - | -
Gemcitabine (2,2-difluorodeoxycytidine) Purine nucleoside ABC transporter | ATP [cytosol] + Gemcitabine [extracellular space] + Water [cytosol] => ADP [cytosol] + Gemcitabine [cytosol] + proton [cytosol] + hydrogenphosphate [cytosol] | several | - | 760814.3.791_23.peg or 760814.3.792_24.peg or 760814.3.793_25.peg | -
2,2-Difluorodeoxyuridine export | 2,2-Difluorodeoxyuridine [cytosol] => 2,2-Difluorodeoxyuridine [extracellular space] | several | - | 760814.3.791_23.peg or 760814.3.792_24.peg or 760814.3.793_25.peg | -
ethanol reversible transport via proton symport | Ethanol [extracellular space] + proton [extracellular space] <=> Ethanol [cytosol] + proton [cytosol] | several | - | - | -
iron (II) transport via ABC system | ATP [cytosol] + Fe2+ [extracellular space] + Water [cytosol] => ADP [cytosol] + Fe2+ [cytosol] + proton [cytosol] + hydrogenphosphate [cytosol] | several | - | - | -
iron (III) transport via ABC system | ATP [cytosol] + Fe3+ [extracellular space] + Water [cytosol] => ADP [cytosol] + Fe3+ [cytosol] + proton [cytosol] + hydrogenphosphate [cytosol] | several | 3.6.3.30 | - | -
Folate Transport by ABCa11 | ATP [cytosol] + Folate [cytosol] + Water [cytosol] => ADP [cytosol] + Folate [extracellular space] + proton [cytosol] + hydrogenphosphate [cytosol] | several | - | 760814.3.2283_27.peg | -
formate transport via diffusion | Formate [extracellular space] <=> Formate [cytosol] | several | - | - | -
D-fructose transport via PEP:Pyr PTS | D-Fructose [extracellular space] + Phosphoenolpyruvate [cytosol] => D-Fructose 1-phosphate [cytosol] + Pyruvate [cytosol] | several | - | CN07_RS07390 and unknown gene and CN07_RS08765 and CN07_RS07390 and CN07_RS07390 | -
Transport of D-Fructose via Uniport | D-Fructose [extracellular space] <=> D-Fructose [cytosol] | several | - | - | -
Galactitol transport via PEP:Pyr PTS | galactitol [extracellular space] + Phosphoenolpyruvate [cytosol] => Galactitol 1-phosphate [cytosol] + Pyruvate [cytosol] | several | - | unknown gene and CN07_RS08765 and unknown genes | -
D-galactose transport via ABC system | ATP [cytosol] + D-Galactose [extracellular space] + Water [cytosol] => ADP [cytosol] + D-Galactose [cytosol] + proton [cytosol] + hydrogenphosphate [cytosol] | several | 3.6.3.17 | - | -
D-glucosamine transport via PEP:Pyr PTS | D-Glucosamine [extracellular space] + Phosphoenolpyruvate [cytosol] => D-Glucosamine 6-phosphate [cytosol] + Pyruvate [cytosol] | several | - | CN07_RS08765 and unknown gene | -
Glycoaldehydye reversible transport | glycolaldehyde [extracellular space] <=> glycolaldehyde [cytosol] | several | - | - | -
glucuronate transport in via proton symport | D-glucuronate [extracellular space] + proton [extracellular space] <=> D-glucuronate [cytosol] + proton [cytosol] | several | - | - | -
D-glucose transport via ABC system | ATP [cytosol] + D-glucose [extracellular space] + Water [cytosol] => ADP [cytosol] + D-glucose [cytosol] + proton [cytosol] + hydrogenphosphate [cytosol] | several | 3.6.3.17 | (CN07_RS12635 and (CN07_RS12120 or CN07_RS12625) and (CN07_RS12630 or CN07_RS03940)) or CN07_RS10825 | -
D-glucose transport via PEP:Pyr PTS | D-glucose [extracellular space] + Phosphoenolpyruvate [cytosol] => D-Glucose 6-phosphate [cytosol] + Pyruvate [cytosol] | several | - | (CN07_RS08765 and unknown genes or (CN07_RS06805 and CN07_RS06805) | -
L-glutamate transport via proton symport, reversible | L-glutamate [extracellular space] + proton [extracellular space] <=> L-glutamate [cytosol] + proton [cytosol] | several | - | - | -
Glycyl-L-asparagine transport via ABC system | ATP [cytosol] + Glycyl-L-asparagine [extracellular space] + Water [cytosol] => ADP [cytosol] + Glycyl-L-asparagine [cytosol] + proton [cytosol] + hydrogenphosphate [cytosol] | several | - | CN07_RS12585 or CN07_RS12595 or CN07_RS12590 or (CN07_RS07275 or CN07_RS15020 or CN07_RS10550 or CN07_RS12605 or CN07_RS05170) | -
Glycyl-L-aspartate transport via ABC system | ATP [cytosol] + Glycyl-L-aspartate [extracellular space] + Water [cytosol] => ADP [cytosol] + Glycyl-L-aspartate [cytosol] + proton [cytosol] + hydrogenphosphate [cytosol] | several | - | CN07_RS12585 or CN07_RS12595 or CN07_RS12590 or (CN07_RS12605 or CN07_RS05170 or CN07_RS07275 or CN07_RS15020 or CN07_RS10550) | -
Glycine betaine transport via ABC system | ATP [cytosol] + glycine betaine [extracellular space] + Water [cytosol] => ADP [cytosol] + glycine betaine [cytosol] + proton [cytosol] + hydrogenphosphate [cytosol] | several | - | CN07_RS12455 or CN07_RS12450 | -
Gly-Cys ABC transporter | ATP [cytosol] + Gly-Cys [extracellular space] + Water [cytosol] => ADP [cytosol] + Gly-Cys [cytosol] + proton [cytosol] + hydrogenphosphate [cytosol] | several | - | CN07_RS12585 or CN07_RS12595 or CN07_RS12590 or (CN07_RS05170 or CN07_RS12605 or CN07_RS15020 or CN07_RS07275 or CN07_RS10550) | -
Glycerol Transport via Channel | Glycerol [cytosol] <=> Glycerol [extracellular space] | several | - | CN07_RS14335 | -
Glycyl-L-glutamine transport via ABC system | ATP [cytosol] + Glycyl-L-glutamine [extracellular space] + Water [cytosol] => ADP [cytosol] + Glycyl-L-glutamine [cytosol] + proton [cytosol] + hydrogenphosphate [cytosol] | several | - | CN07_RS12585 or CN07_RS12595 or CN07_RS12590 or (CN07_RS15020 or CN07_RS07275 or CN07_RS10550 or CN07_RS05170 or CN07_RS12605) | -
Glycyl-L-glutamate transport via ABC system | ATP [cytosol] + Glycyl-L-glutamate [extracellular space] + Water [cytosol] => ADP [cytosol] + Glycyl-L-glutamate [cytosol] + proton [cytosol] + hydrogenphosphate [cytosol] | several | - | CN07_RS12585 or CN07_RS12595 or CN07_RS12590 or (CN07_RS05170 or CN07_RS12605 or CN07_RS10550 or CN07_RS15020 or CN07_RS07275) | -
Transport of Glycylleucine by the Apical Pept1 Amino Acid Transporters | Glycylleucine [extracellular space] + proton [extracellular space] => Glycylleucine [cytosol] + proton [cytosol] | several | - | CN07_RS12585 or CN07_RS12595 or CN07_RS12590 or (CN07_RS12605 or CN07_RS05170 or CN07_RS10550 or CN07_RS07275 or CN07_RS15020) | -
Glycyl-L-methionine transport via ABC system | ATP [cytosol] + Glycyl-L-methionine [extracellular space] + Water [cytosol] => ADP [cytosol] + Glycyl-L-methionine [cytosol] + proton [cytosol] + hydrogenphosphate [cytosol] | several | - | CN07_RS12585 or CN07_RS12595 or CN07_RS12590 or (CN07_RS05170 or CN07_RS12605 or CN07_RS10550 or CN07_RS15020 or CN07_RS07275) | -
Glycyl-L-phenylalanine transport via ABC system | ATP [cytosol] + Glycylphenylalanine [extracellular space] + Water [cytosol] => ADP [cytosol] + Glycylphenylalanine [cytosol] + proton [cytosol] + hydrogenphosphate [cytosol] | several | - | CN07_RS12585 or CN07_RS12595 or CN07_RS12590 or (CN07_RS12605 or CN07_RS05170 or CN07_RS10550 or CN07_RS07275 or CN07_RS15020) | -
Glycyl-L-proline transport via ABC system | ATP [cytosol] + Glycylproline [extracellular space] + Water [cytosol] => ADP [cytosol] + Glycylproline [cytosol] + proton [cytosol] + hydrogenphosphate [cytosol] | several | - | CN07_RS12585 or CN07_RS12595 or CN07_RS12590 or (CN07_RS05170 or CN07_RS12605 or CN07_RS10550 or CN07_RS15020 or CN07_RS07275) | -
Glycyl-L-tyrosine transport via ABC system | ATP [cytosol] + Glycyl-L-tyrosine [extracellular space] + Water [cytosol] => ADP [cytosol] + Glycyl-L-tyrosine [cytosol] + proton [cytosol] + hydrogenphosphate [cytosol] | several | - | CN07_RS12585 or CN07_RS12595 or CN07_RS12590 or (CN07_RS07275 or CN07_RS15020 or CN07_RS10550 or CN07_RS12605 or CN07_RS05170) | -
H2O Transport via Diffusion | Water [extracellular space] <=> Water [cytosol] | several | - | - | -
Heme transport via ABC system | ATP [cytosol] + Water [cytosol] + Protoheme [extracellular space] => ADP [cytosol] + proton [cytosol] + Protoheme [cytosol] + hydrogenphosphate [cytosol] | several | 3.6.3.41 | - | -
Mercury (Hg+2) ABC transporter | ATP [cytosol] + Water [cytosol] + Hg2+ [cytosol] => ADP [cytosol] + proton [cytosol] + Hg2+ [extracellular space] + hydrogenphosphate [cytosol] | several | - | CN07_RS13905 or CN07_RS06665 | -
L-histidine reversible transport via proton symport | proton [extracellular space] + L-histidine [extracellular space] <=> proton [cytosol] + L-histidine [cytosol] | several | - | - | -
Hydroxymethylpyrimidine transport via ABC | 4-Amino-5-hydroxymethyl-2-methylpyrimidine [extracellular space] + ATP [cytosol] + Water [cytosol] => 4-Amino-5-hydroxymethyl-2-methylpyrimidine [cytosol] + ADP [cytosol] + proton [cytosol] + hydrogenphosphate [cytosol] | several | - | 760814.3.662_26.peg or 760814.3.663_29.peg or 760814.3.664_28.peg | -
L-isoleucine transport via ABC system | ATP [cytosol] + Water [cytosol] + L-isoleucine [extracellular space] => ADP [cytosol] + proton [cytosol] + L-isoleucine [cytosol] + hydrogenphosphate [cytosol] | several | - | 760814.3.692_22.peg or 760814.3.694_23.peg or 760814.3.695_26.peg or 760814.3.696_25.peg or 760814.3.697_24.peg | -
Transport of L-Isoleucine  via Diffusion | L-isoleucine [extracellular space] <=> L-isoleucine [cytosol] | several | - | 760814.3.136_29.peg | -
L isoleucine transport in via proton symport | proton [extracellular space] + L-isoleucine [extracellular space] => proton [cytosol] + L-isoleucine [cytosol] | several | - | CN07_RS06250 | -
Transport of L-Isoleucine  via Sodium Symport | L-isoleucine [extracellular space] + Sodium [extracellular space] => L-isoleucine [cytosol] + Sodium [cytosol] | several | - | 760814.3.580_27.peg | -
Inulin import through ABC transport system | ATP [cytosol] + Water [cytosol] + Chicory inulin [extracellular space] => ADP [cytosol] + proton [cytosol] + Chicory inulin [cytosol] + hydrogenphosphate [cytosol] | several | - | - | -
Lactose transport via PEP:Pyr PTS | Lactose [extracellular space] + Phosphoenolpyruvate [cytosol] => Lactose 6-phosphate [cytosol] + Pyruvate [cytosol] | several | 2.8.3.1 | (CN07_RS05630 or CN07_RS08805 or CN07_RS05625) or CN07_RS08810 or (CN07_RS05630 or CN07_RS08805 or CN07_RS05625) | -
L-leucine transport via ABC system | ATP [cytosol] + Water [cytosol] + L-leucine [extracellular space] => ADP [cytosol] + proton [cytosol] + L-leucine [cytosol] + hydrogenphosphate [cytosol] | several | - | 760814.3.692_22.peg or 760814.3.694_23.peg or 760814.3.695_26.peg or 760814.3.696_25.peg or 760814.3.697_24.peg | -
L-leucine reversible transport via proton symport | proton [extracellular space] + L-leucine [extracellular space] <=> proton [cytosol] + L-leucine [cytosol] | several | - | CN07_RS06250 | -
Transport of L-Leucine via Sodium Symport | L-leucine [extracellular space] + Sodium [extracellular space] => L-leucine [cytosol] + Sodium [cytosol] | several | - | 760814.3.580_27.peg | -
L-lysine reversible transport via proton symport | proton [extracellular space] + L-lysine [extracellular space] <=> proton [cytosol] + L-lysine [cytosol] | several | - | 760814.3.434_23.peg | -
L-Lactate Reversible Transport via Proton Symport | proton [extracellular space] + L-lactate [extracellular space] <=> proton [cytosol] + L-lactate [cytosol] | several | - | - | -
maltohexaose transport via ABC system | ATP [cytosol] + Water [cytosol] + Maltohexaose [extracellular space] => ADP [cytosol] + proton [cytosol] + Maltohexaose [cytosol] + hydrogenphosphate [cytosol] | several | - | CN07_RS13950 or CN07_RS13955 or CN07_RS13945 | -
Maltotriose transport via ABC system | ATP [cytosol] + Water [cytosol] + maltotriose [extracellular space] => ADP [cytosol] + proton [cytosol] + maltotriose [cytosol] + hydrogenphosphate [cytosol] | several | 3.6.3 | CN07_RS13955 and CN07_RS13945 and CN07_RS13950 and unknown gene | -
maltose transport via ABC system | ATP [cytosol] + Water [cytosol] + Maltose [extracellular space] => ADP [cytosol] + proton [cytosol] + Maltose [cytosol] + hydrogenphosphate [cytosol] | several | 3.6.3.19 | ((CN07_RS12120 or CN07_RS12625) and (CN07_RS03940 or CN07_RS12630) and CN07_RS12635) or CN07_RS10825 or (CN07_RS13955 and CN07_RS13945 and CN07_RS13950) | -
maltose transport via PEP:Pyr PTS | Maltose [extracellular space] + Phosphoenolpyruvate [cytosol] => Maltose 6-phosphate [cytosol] + Pyruvate [cytosol] | several | - | CN07_RS06805 and unknown gene and CN07_RS06805 and CN07_RS08765 | -
mannotriose transport via ABC transporter | ATP [cytosol] + Water [cytosol] + mannotriose (beta-1,4) [extracellular space] => ADP [cytosol] + proton [cytosol] + mannotriose (beta-1,4) [cytosol] + hydrogenphosphate [cytosol] | several | - | - | -
D-mannose transport via PEP:Pyr PTS | D-Mannose [extracellular space] + Phosphoenolpyruvate [cytosol] => D-Mannose 6-phosphate [cytosol] + Pyruvate [cytosol] | several | - | (CN07_RS04775 or CN07_RS14230) or ((CN07_RS04780 or CN07_RS14235) and CN07_RS04785 and unknown gene and CN07_RS04785 and CN07_RS08765) | -
L-methionyl-L-alanine transport via ABC system | ATP [cytosol] + Water [cytosol] + L-methionyl-L-alanine [extracellular space] => ADP [cytosol] + proton [cytosol] + L-methionyl-L-alanine [cytosol] + hydrogenphosphate [cytosol] | several | - | CN07_RS12585 or CN07_RS12595 or CN07_RS12590 or (CN07_RS05170 or CN07_RS12605 or CN07_RS10550 or CN07_RS15020 or CN07_RS07275) | -
D-methionine transport via ABC system | ATP [cytosol] + Water [cytosol] + D-Methionine [extracellular space] => ADP [cytosol] + proton [cytosol] + D-Methionine [cytosol] + hydrogenphosphate [cytosol] | several | - | CN07_RS04220 and unknown gene and CN07_RS04205 | -
L-methionine S-oxide transport via ABC system | ATP [cytosol] + Water [cytosol] + L-Methionine Sulfoxide [extracellular space] => ADP [cytosol] + proton [cytosol] + L-Methionine Sulfoxide [cytosol] + hydrogenphosphate [cytosol] | several | - | CN07_RS04205 and CN07_RS04220 and unknown gene | -
L-methionine R-oxide transport via ABC system | ATP [cytosol] + Water [cytosol] + L-methionine-R-sulfoxide [extracellular space] => ADP [cytosol] + proton [cytosol] + L-methionine-R-sulfoxide [cytosol] + hydrogenphosphate [cytosol] | several | - | unknown gene and CN07_RS04220 and CN07_RS04205 | -
L-methionine transport via ABC system | ATP [cytosol] + Water [cytosol] + L-methionine [extracellular space] => ADP [cytosol] + proton [cytosol] + L-methionine [cytosol] + hydrogenphosphate [cytosol] | several | - | 760814.3.139_25.peg or 760814.3.142_24.peg or 760814.3.1922_23.peg or 760814.3.2002_23.peg or 760814.3.452_26.peg or 760814.3.454_27.peg or 760814.3.455_28.peg or 760814.3.639_23.peg or 760814.3.732_23.peg | -
Menaquinone secretion (menaquinone 7) | Menaquinone 7 [extracellular space] => Menaquinone 7 [cytosol] | several | - | - | -
mannitol transport via PEP:Pyr PTS | D-Mannitol [extracellular space] + Phosphoenolpyruvate [cytosol] => D-Mannitol 1-phosphate [cytosol] + Pyruvate [cytosol] | several | - | CN07_RS05320 and CN07_RS05310 and CN07_RS05310 and unknown gene and CN07_RS08765 | -
manganese transport via ABC system | ATP [cytosol] + Water [cytosol] + Mn2+ [extracellular space] => ADP [cytosol] + proton [cytosol] + Mn2+ [cytosol] + hydrogenphosphate [cytosol] | several | 3.6.3.35 | CN07_RS11095 and CN07_RS11085 and unknown gene and CN07_RS11090 | -
Nicotinic acid transport in via ABC transporter | ATP [cytosol] + Water [cytosol] + Nicotinate [extracellular space] => ADP [cytosol] + proton [cytosol] + Nicotinate [cytosol] + hydrogenphosphate [cytosol] | several | - | 760814.3.1168.peg | -
Sodium Proton Antiporter (H:Na Is 1:1) | proton [extracellular space] + Sodium [cytosol] <=> proton [cytosol] + Sodium [extracellular space] | several | - | CN07_RS06355 or (CN07_RS06355 and unknown gene) | -
Nicotinamide transport by proton symport reversible | proton [cytosol] + Nicotinamide [cytosol] <=> proton [extracellular space] + Nicotinamide [extracellular space] | several | - | - | -
Transport of Ammonium ion | Ammonium [extracellular space] <=> Ammonium [cytosol] | several | 3.2.1.18 | - | -
NMN permease | NMN [extracellular space] => NMN [cytosol] | several | - | 760814.3.1893_8.peg | -
O2 transport in via diffusion | O2 [extracellular space] => O2 [cytosol] | several | - | - | -
Lead (Pb+2) ABC transporter | ATP [cytosol] + Water [cytosol] + Lead [cytosol] => ADP [cytosol] + proton [cytosol] + Lead [extracellular space] + hydrogenphosphate [cytosol] | several | - | CN07_RS13905 or CN07_RS06665 | -
phosphate transport via ABC system | ATP [cytosol] + Water [cytosol] + hydrogenphosphate [extracellular space] => ADP [cytosol] + proton [cytosol] + 2 hydrogenphosphate [cytosol] | several | 3.6.3.27 | (CN07_RS09955 or CN07_RS13830) and (CN07_RS09945 or CN07_RS09940 or CN07_RS13840) and (CN07_RS13835 or CN07_RS09950) and CN07_RS0103125 | -
PIt7ir | 3 Sodium [extracellular space] + hydrogenphosphate [extracellular space] => 3 Sodium [cytosol] + hydrogenphosphate [cytosol] | several | - | CN07_RS05705 or CN07_RS05715 | -
Pantothenate transport via ECF transporter | ATP [cytosol] + Water [cytosol] + (R)-Pantothenate [extracellular space] => ADP [cytosol] + proton [cytosol] + hydrogenphosphate [cytosol] + (R)-Pantothenate [cytosol] | several | - | - | -
L-proline transport via ABC system | ATP [cytosol] + Water [cytosol] + L-proline [extracellular space] => ADP [cytosol] + proton [cytosol] + hydrogenphosphate [cytosol] + L-proline [cytosol] | several | - | CN07_RS12455 or CN07_RS12450 | -
Putrescine-ABC transport | ATP [cytosol] + Water [cytosol] + Putrescine [extracellular space] => ADP [cytosol] + proton [cytosol] + hydrogenphosphate [cytosol] + Putrescine [cytosol] | several | 3.6.3.31 | unknown genes and CN07_RS09895 and CN07_RS09905 and unknown gene and CN07_RS09900 and CN07_RS09890 | -
Pyridoxine transport via ECF transporter | ATP [cytosol] + Water [cytosol] + Pyridoxine [extracellular space] => ADP [cytosol] + proton [cytosol] + hydrogenphosphate [cytosol] + Pyridoxine [cytosol] | several | - | 760814.3.1569_18.peg | -
raffinose transport via ABC system (import) | ATP [cytosol] + Water [cytosol] + Raffinose [extracellular space] => ADP [cytosol] + proton [cytosol] + hydrogenphosphate [cytosol] + Raffinose [cytosol] | several | - | - | -
riboflavin transport in via proton symport reversible | proton [extracellular space] + Riboflavin [extracellular space] <=> proton [cytosol] + Riboflavin [cytosol] | several | - | CN07_RS05675 | -
Riboflavin Transport (ATP Dependent) | ATP [cytosol] + Water [cytosol] + Riboflavin [extracellular space] => ADP [cytosol] + proton [cytosol] + hydrogenphosphate [cytosol] + Riboflavin [cytosol] | several | - | 760814.3.457.peg | -
salicin transport via PEP:Pyr PTS | Phosphoenolpyruvate [cytosol] + Salicin [extracellular space] => Pyruvate [cytosol] + Salicin 6-phosphate [cytosol] | several | - | CN07_RS06030 and CN07_RS06030 and CN07_RS06030 and CN07_RS08765 and unknown gene | -
D sorbitol transport via PEPPyr PTS | Phosphoenolpyruvate [cytosol] + D-glucitol [extracellular space] => Pyruvate [cytosol] + D-Sorbitol 6-phosphate [cytosol] | several | - | unknown genes and CN07_RS08765 and unknown gene | -
sulfate transport in via proton symport | proton [extracellular space] + sulfate [extracellular space] <=> proton [cytosol] + sulfate [cytosol] | several | - | - | -
spermidine transport via ABC system | ATP [cytosol] + Water [cytosol] + Spermidine [extracellular space] => ADP [cytosol] + proton [cytosol] + hydrogenphosphate [cytosol] + Spermidine [cytosol] | several | 3.6.3.31 | CN07_RS09895 and unknown genes and CN07_RS09890 and CN07_RS09900 and CN07_RS09905 | -
stachyose transport via ABC system (import) | ATP [cytosol] + Water [cytosol] + Stachyose [extracellular space] => ADP [cytosol] + proton [cytosol] + hydrogenphosphate [cytosol] + Stachyose [cytosol] | several | - | - | -
Succinate transport via diffusion | Succinate [cytosol] <=> Succinate [extracellular space] | several | - | - | -
sucrose transport via PEP:Pyr PTS | Phosphoenolpyruvate [cytosol] + Sucrose [extracellular space] => Pyruvate [cytosol] + Sucrose 6-phosphate [cytosol] | several | 2.7.1.69 | CN07_RS11455 and unknown gene and CN07_RS08765 and CN07_RS11455 | -
thiamine transport via ABC system | ATP [cytosol] + Water [cytosol] + Thiamin [extracellular space] => ADP [cytosol] + proton [cytosol] + hydrogenphosphate [cytosol] + Thiamin [cytosol] | several | - | 760814.3.2260_25.peg or 760814.3.2261_43.peg or 760814.3.2262_44.peg | -
L-threonine reversible transport via proton symport | proton [extracellular space] + L-threonine [extracellular space] <=> proton [cytosol] + L-threonine [cytosol] | several | - | - | -
Trimethylamine N-oxide transport via proton symport, reversible | proton [extracellular space] + Trimethylamine N-oxide [extracellular space] <=> proton [cytosol] + Trimethylamine N-oxide [cytosol] | several | - | - | -
Trimethylamine transport via proton symport, reversible | proton [extracellular space] + trimethylamine [extracellular space] <=> proton [cytosol] + trimethylamine [cytosol] | several | - | - | -
trehalose transport via PEP:Pyr PTS | Phosphoenolpyruvate [cytosol] + Trehalose [extracellular space] => Pyruvate [cytosol] + alpha,alpha-Trehalose 6-phosphate [cytosol] | several | 2.7.1.69 | CN07_RS12560 and CN07_RS12560 and unknown gene and CN07_RS08765 | -
uracil transport in via proton symport | proton [extracellular space] + uracil [extracellular space] => proton [cytosol] + uracil [cytosol] | several | - | CN07_RS09270 | -
L-valine transport via ABC system | ATP [cytosol] + Water [cytosol] + L-valine [extracellular space] => ADP [cytosol] + proton [cytosol] + hydrogenphosphate [cytosol] + L-valine [cytosol] | several | - | 760814.3.692_22.peg or 760814.3.694_23.peg or 760814.3.695_26.peg or 760814.3.696_25.peg or 760814.3.697_24.peg | -
L-Valine Transport via Diffusion (Extracellular to Cytosol) | L-valine [extracellular space] <=> L-valine [cytosol] | several | - | 760814.3.136_29.peg | -
L valine transport in via proton symport | proton [extracellular space] + L-valine [extracellular space] => proton [cytosol] + L-valine [cytosol] | several | - | CN07_RS06250 | -
L-Valine Transport in via Sodium Symport | Sodium [extracellular space] + L-valine [extracellular space] => Sodium [cytosol] + L-valine [cytosol] | several | - | 760814.3.580_27.peg | -
xanthine transport in via proton symport | proton [extracellular space] + Xanthine [extracellular space] => proton [cytosol] + Xanthine [cytosol] | several | - | 760814.3.1882.peg | -
D-xylose transport via ABC system | ATP [cytosol] + Water [cytosol] + aldehydo-D-xylose [extracellular space] => ADP [cytosol] + proton [cytosol] + hydrogenphosphate [cytosol] + aldehydo-D-xylose [cytosol] | several | - | - | -
Free Diffusion | formaldehyde [extracellular space] <=> formaldehyde [cytosol] | several | - | - | -
Major Facilitator(MFS) TCDB:2.A.1.14.6 | Chloride [extracellular space] <=> Chloride [cytosol] | several | - | - | -
7-Aminoclonazepam transport, reversible, hypothetical reaction | 7-Aminoclonazepam [extracellular space] <=> 7-Aminoclonazepam [cytosol] | several | - | - | -
7-Amino Nitrozepam transport, reversible, hypothetical reaction | 7-Amino Nitrozepam [extracellular space] <=> 7-Amino Nitrozepam [cytosol] | several | - | - | -
Chloramphenicol transport, reversible, hypothetical reaction | Chloramphenicol [extracellular space] <=> Chloramphenicol [cytosol] | several | - | - | -
Clonazepam transport, reversible, hypothetical reaction | Clonazepam [extracellular space] <=> Clonazepam [cytosol] | several | - | - | -
Nitrosochloramphenicol transport, reversible, hypothetical reaction | Nitrosochloramphenicol [extracellular space] <=> Nitrosochloramphenicol [cytosol] | several | - | - | -
Nitrazepam transport, reversible, hypothetical reaction | Nitrazepam, Benzalin, Neozepam [extracellular space] <=> Nitrazepam, Benzalin, Neozepam [cytosol] | several | - | - | -
Copper transport via ABC system | ATP [cytosol] + Cu2+ [extracellular space] + Water [cytosol] => ADP [cytosol] + Cu2+ [cytosol] + proton [cytosol] + hydrogenphosphate [cytosol] | several | 3.6.3.4 | CN07_RS06665 or CN07_RS13905 | -
Copper export via ATPase | ATP [cytosol] + Cu2+ [cytosol] + Water [cytosol] => ADP [cytosol] + Cu2+ [extracellular space] + proton [cytosol] + hydrogenphosphate [cytosol] | several | 3.6.3, 3.6.3.4 | CN07_RS06665 or CN07_RS13905 | -
magnesium transport via ABC system | ATP [cytosol] + Water [cytosol] + magnesium [extracellular space] => ADP [cytosol] + proton [cytosol] + magnesium [cytosol] + hydrogenphosphate [cytosol] | several | 3.6.3.2 | - | -
magnesium transport in/out via permease (no H+) | magnesium [cytosol] <=> magnesium [extracellular space] | several | - | CN07_RS11615 or CN07_RS04320 | -

Genes: CN07_RS11255, CN07_RS08765, CN07_RS12585, CN07_RS12595, CN07_RS12590, CN07_RS05170, CN07_RS12605, CN07_RS15020, CN07_RS07275, CN07_RS10550, CN07_RS06030, CN07_RS12635, CN07_RS03940, CN07_RS12630, CN07_RS12120, CN07_RS12625, CN07_RS10825, 760814.3.435_30.peg, 760814.3.767_30.peg, CN07_RS13905, CN07_RS06665, CN07_RS12435, CN07_RS12185, CN07_RS04615, CN07_RS13435, CN07_RS12200, CN07_RS04625, CN07_RS13425, CN07_RS12180, CN07_RS13430, CN07_RS04620, CN07_RS12190, CN07_RS04320, CN07_RS11615, 760814.3.138_19.peg, 760814.3.574_19.peg, 760814.3.791_23.peg, 760814.3.792_24.peg, 760814.3.793_25.peg, 760814.3.2283_27.peg, CN07_RS07390, CN07_RS06805, CN07_RS12455, CN07_RS12450, CN07_RS14335, 760814.3.662_26.peg, 760814.3.663_29.peg, 760814.3.664_28.peg, 760814.3.692_22.peg, 760814.3.694_23.peg, 760814.3.695_26.peg, 760814.3.696_25.peg, 760814.3.697_24.peg, CN07_RS06250, 760814.3.580_27.peg, 760814.3.136_29.peg, CN07_RS03875, CN07_RS05635, CN07_RS03880, CN07_RS05640, CN07_RS05630, CN07_RS08805, CN07_RS05625, CN07_RS08810, 760814.3.434_23.peg, CN07_RS13950, CN07_RS13955, CN07_RS13945, CN07_RS04775, CN07_RS14230, CN07_RS04780, CN07_RS14235, CN07_RS04785, CN07_RS04220, CN07_RS04205, 760814.3.139_25.peg, 760814.3.142_24.peg, 760814.3.1922_23.peg, 760814.3.2002_23.peg, 760814.3.452_26.peg, 760814.3.454_27.peg, 760814.3.455_28.peg, 760814.3.639_23.peg, 760814.3.732_23.peg, CN07_RS05320, CN07_RS05310, CN07_RS11095, CN07_RS11085, CN07_RS11090, 760814.3.1168.peg, CN07_RS06355, 760814.3.1893_8.peg, CN07_RS09955, CN07_RS13830, CN07_RS09945, CN07_RS09940, CN07_RS13840, CN07_RS13835, CN07_RS09950, CN07_RS0103125, CN07_RS05705, CN07_RS05715, CN07_RS09895, CN07_RS09905, CN07_RS09900, CN07_RS09890, 760814.3.1569_18.peg, CN07_RS05675, 760814.3.457.peg, CN07_RS11455, 760814.3.2260_25.peg, 760814.3.2261_43.peg, 760814.3.2262_44.peg, CN07_RS12560, CN07_RS09270, 760814.3.1882.peg, CN07_RS14275, CN07_RS14280, 760814.3.2212.peg

Subsystem: Transport, extracellular